tetrapyrrole biosynthesis II (from glycine) in an organism or community that the file does not name
Subsystem of akk_GCF_018847015.1 (Zhangjyfree/fast-mic-manuscript), a genome-scale metabolic model of an organism or community that the file does not name. It holds 6 reactions and 3 genes.

- H+ + Glycine + Succinyl-CoA → CO2 + 5-Aminolevulinate + CoA in the cytosol. Succinyl-CoA:glycine C-succinyl-transferase(decarboxylating) (EC 2.3.1.37), encoded by NZ_CP072018_1_399.
- 2 5-Aminolevulinate → 2 H2O + H+ + Porphobilinogen in the cytosol. 5-aminolevulinate hydro-lyase (adding 5-aminolevulinate and cyclizing; porphobilinogen-forming) (EC 4.2.1.24), encoded by NZ_CP072018_1_2151.
- H2O + 4 Porphobilinogen → 4 NH3 + Hydroxymethylbilane in the cytosol. porphobilinogen:(4-[2-carboxyethyl]-3-[carboxymethyl]pyrrol-2-yl)methyltransferase (hydrolysing) (EC 2.5.1.61), no gene assigned.
- Hydroxymethylbilane ⇌ H2O + UroporphyrinogenIII in the cytosol. Hydroxymethylbilane hydro-lyase(cyclizing) (EC 4.2.1.75), encoded by NZ_CP072018_1_890.
- Glycine + Succinyl-CoA ⇌ CoA + 2-Amino-3-oxoadipate in the cytosol. Succinyl-CoA:glycine C-succinyl-transferase(decarboxylating) (EC 2.3.1.37), encoded by NZ_CP072018_1_399.
- H+ + 2-Amino-3-oxoadipate → CO2 + 5-Aminolevulinate in the cytosol. Succinyl-CoA:glycine C-succinyl-transferase(decarboxylating) (EC 2.3.1.37), encoded by NZ_CP072018_1_399.